One subsystem of 940296.3 (emmamglass/PATHGENN), a genome-scale metabolic model of Neisseria gonorrhoeae TCDC-NG08107: 16 reactions and 7 genes.
The model file names no subsystems; reactions are grouped by the subsystem or pathway that their identifiers have in BiGG, VMH, KEGG or MetaCyc, so a group may be only a fragment of its pathway.
The model names genes by KEGG entries, such as fnu:FN1424. These are probably homologs, not this organism's own genes.

1. 2-Methylbutanoyl-Coa:(Acceptor) Oxidoreductase, EC 1.3.8.1, 1.3.99.12, 1.3.99.3
   2-Methylbutyryl-CoA + A ⇌ Tiglyl-CoA + AH2  (cytosol)
   Genes: fnu:FN1424 or sphz:E3D81_05400

2. Unsaturated Acyl-Coa Hydratase, EC 4.2.1.17
   2-methyl-3-hydroxy-butyryl-CoA ⇌ H2O + Tiglyl-CoA  (cytosol)
   Genes: dex:HWD60_13890

3. 2-methylpropanoyl-CoA:(acceptor) 2,3-oxidoreductase, EC 1.3.8.1, 1.3.99.-, 1.3.99.12
   Isobutyryl-CoA + A ⇌ Methacrylyl-CoA + AH2  (cytosol)
   Genes: fnu:FN1424 or sphz:E3D81_05400

4. (S)-3-Hydroxyisobutyryl-CoA hydro-lyase, EC 4.2.1.17
   H2O + Methacrylyl-CoA ⇌ (S)-3-Hydroxyisobutyryl-CoA  (cytosol)
   Genes: dex:HWD60_13890

5. Isovaleryl-Coa Dehydrogenase, EC 1.3.8.4, 1.3.99.10, 1.3.99.3
   Isovaleryl-CoA + FAD ⇌ Dimethylacryloyl-CoA + FADH2  (cytosol)
   Genes: sphz:E3D81_05400 or pamn:JCM7685_2177

6. Enoyl-Coa Hydratase, 3-Hydroxyisovaleryl-Coa Forming, EC 4.2.1.17
   H2O + Dimethylacryloyl-CoA ⇌ 3-Hydroxyisovaleryl-CoA  (cytosol)
   Genes: dex:HWD60_13890

7. 3-Hydroxy-2-methylpropanoate:NAD+ oxidoreductase, EC 1.1.1.31, 1.1.1.35
   (2R)-3-hydroxy-2-methylpropanoate + NAD ⇌ (2S)-2-methyl-3-oxopropanoate + NADH + H+  (cytosol)
   Genes: ngo:NGO1243

8. Valine Transaminase, EC 2.6.1.42, 2.6.1.6
   2-Oxoglutarate + L-Valine ⇌ L-Glutamate + 3-Methyl-2-oxobutanoate  (cytosol)
   Genes: ngo:NGO1665

9. Isoleucine Transaminase, EC 2.6.1.42
   2-Oxoglutarate + L-Isoleucine ⇌ L-Glutamate + 3MOP  (cytosol)
   Genes: ngo:NGO1665

10. BRANCHED-CHAINAMINOTRANSFERLEU-RXN, EC 2.6.1.42, 2.6.1.6, 2.6.1.67
   L-Leucine + 2-Oxoglutarate ⇌ 4MOP + L-Glutamate  (cytosol)
   Genes: ngo:NGO1665

11. 3-methyl-2-oxobutanoate dehydrogenase, 4-Methyl-2-oxopentanoate transforming, EC 1.2.4.4
   TPP + H+ + 4MOP ⇌ 3-Methyl-1-hydroxybutyl-TPP + CO2  (cytosol)
   Genes: sta:STHERM_c19760

12. rxn07433, EC 1.2.4.4
   Lipoamide + 3-Methyl-1-hydroxybutyl-TPP ⇌ S-(3-Methylbutanoyl)-dihydrolipoamide-E + TPP + H+  (cytosol)
   Genes: sta:STHERM_c19760

13. rxn07435, EC 1.2.4.4
   2-Methyl-1-hydroxybutyl-TPP + Lipoamide ⇌ S-(2-Methylbutanoyl)-dihydrolipoamide-E + TPP + H+  (cytosol)
   Genes: sta:STHERM_c19760

14. 3-methyl-2-oxobutanoate dehydrogenase, 3-Methyl-2-oxopentanoate transforming, EC 1.2.4.4
   TPP + H+ + 3MOP ⇌ CO2 + 2-Methyl-1-hydroxybutyl-TPP  (cytosol)
   Genes: sta:STHERM_c19760

15. 3-methyl-2-oxobutanoate dehydrogenase, 2-Methyl-1-hydroxypropyl-ThPP transforming, EC 1.2.4.4
   2-Methyl-1-hydroxypropyl-TPP + Lipoamide ⇌ TPP + S-(2-Methylpropionyl)-dihydrolipoamide  (cytosol)
   Genes: sta:STHERM_c19760

16. 3-methyl-2-oxobutanoate dehydrogenase, EC 1.2.4.4
   TPP + H+ + 3-Methyl-2-oxobutanoate ⇌ CO2 + 2-Methyl-1-hydroxypropyl-TPP  (cytosol)
   Genes: sta:STHERM_c19760

Genes: fnu:FN1424, sphz:E3D81_05400, pamn:JCM7685_2177, ngo:NGO1243, ngo:NGO1665, sta:STHERM_c19760, dex:HWD60_13890

Subsystem: Valine, leucine and isoleucine degradation